One subsystem of Lactobacillus pentosus MP-10 (Tjmoutinho/Lactobacillus), a genome-scale metabolic model of Lactiplantibacillus pentosus: 4 reactions and 4 genes.
The model file names no subsystems; reactions are grouped by the subsystem or pathway that their identifiers have in BiGG, VMH, KEGG or MetaCyc, so a group may be only a fragment of its pathway.

- L-3-Aminobutyryl-CoA <-> NH3 + H+ + Crotonyl-CoA in the cytosol. L-3-Aminobutyryl-CoA ammonia-lyase (EC 4.3.1.14), encoded by 1028490_._4_._peg_._2869.
- NADH + H+ + Crotonyl-CoA -> NAD + Butyryl-CoA in the cytosol. Butanoyl-CoA:(acceptor) 2,3-oxidoreductase (EC 1.3.1.44, 1.3.8.1), encoded by 1028490_._4_._peg_._3533 or 1028490_._4_._peg_._3535.
- 2-Oxo-6-aminocaproate -> H2O + H+ + delta1-Piperideine-2-carboxylate in the cytosol. 6-Amino-2-oxohexanoate cyclation, no gene assigned.
- H2O + NADP + Lysopine <-> NADPH + Pyruvate + L-Lysine + H+ in the cytosol. N2-(D-1-carboxylethyl)-L-lysine:NADP+ oxidoreductase (L-lysine-forming) (EC 1.5.1.16), encoded by 1028490_._4_._peg_._785.

Subsystem: Lysine degradation